Biosynthesis of secondary metabolites - Actinomadura parvosata subsp. kistnae (part 2 of 3)
KEGG pathway noa01110
Organism: Actinomadura parvosata subsp. kistnae (Prokaryotes > Bacteria > Actinomycetota > Nonomuraea)
Derived from the reference map by orthology, which does not show that the pathway is active here.
Only part of this genome's gene assignments is listed here.

[Shikimate pathway, phosphoenolpyruvate + erythrose-4P => chorismate (module M00022, partly present)]
Step 6: Shikimate 3-phosphate <=> 5-O-(1-Carboxyvinyl)-3-phosphoshikimate. Phosphoenolpyruvate + Shikimate 3-phosphate <=> Orthophosphate + 5-O-(1-Carboxyvinyl)-3-phosphoshikimate (R03460, EC 2.5.1.19). Catalysed by 3-phosphoshikimate 1-carboxyvinyltransferase: BKM31_00650, BKM31_52430.
Step 7: 5-O-(1-Carboxyvinyl)-3-phosphoshikimate <=> Chorismate. 5-O-(1-Carboxyvinyl)-3-phosphoshikimate <=> Chorismate + Orthophosphate (R01714, EC 4.2.3.5). Catalysed by chorismate synthase: BKM31_01750.

[Pantothenate biosynthesis, valine/L-aspartate => pantothenate (module M00119, partly present)]
Step 1: L-Valine <=> 3-Methyl-2-oxobutanoic acid. Reaction R01214 (BKM31_04320, BKM31_04620, BKM31_53525), as in step 5 of module M00019.
Step 2: 3-Methyl-2-oxobutanoic acid <=> 2-Dehydropantoate. 5,10-Methylenetetrahydrofolate + 3-Methyl-2-oxobutanoic acid + H2O <=> Tetrahydrofolate + 2-Dehydropantoate (R01226, EC 2.1.2.11). Catalysed by 3-methyl-2-oxobutanoate hydroxymethyltransferase: BKM31_29420.
Step 3: 2-Dehydropantoate <=> (R)-Pantoate. (R)-Pantoate + NADP+ <=> 2-Dehydropantoate + NADPH + H+ (R02472, EC 1.1.1.169). Catalysed by 2-dehydropantoate 2-reductase: BKM31_16535, BKM31_32790, BKM31_43890.
Step 4: New starting compound: L-Aspartate <=> beta-Alanine. Reaction R00489.
Step 5: (R)-Pantoate + beta-Alanine <=> Pantothenate. ATP + (R)-Pantoate + beta-Alanine <=> AMP + Diphosphate + Pantothenate (R02473, EC 6.3.2.1). Catalysed by pantoate--beta-alanine ligase: BKM31_47095.

[Trehalose biosynthesis, D-glucose-1P => trehalose (module M00565, partly present)]
Step 1: D-Glucose 1-phosphate <=> ADP-glucose. ATP + D-Glucose 1-phosphate <=> Diphosphate + ADP-glucose (R00948, EC 2.7.7.27). Catalysed by glucose-1-phosphate adenylyltransferase: BKM31_03695.
Step 2: ADP-glucose <=> Amylose. Reaction R02421.
Step 3: Amylose <=> Starch (R02110, EC 2.4.1.18). Catalysed by 1,4-alpha-glucan branching enzyme: BKM31_53020.
Step 4: Starch <=> Maltodextrin. Starch + n H2O <=> (n+1) Maltodextrin (R11261, EC 3.2.1.68). Catalysed by isoamylase: BKM31_01285, BKM31_36730.
Step 5: Maltodextrin <=> 1-alpha-D-[(1->4)-alpha-D-Glucosyl](n-1)-alpha-D-glucopyranoside. Reaction R01824.
Step 6: 1-alpha-D-[(1->4)-alpha-D-Glucosyl](n-1)-alpha-D-glucopyranoside <=> alpha,alpha-Trehalose. 1-alpha-D-[(1->4)-alpha-D-Glucosyl](n-1)-alpha-D-glucopyranoside + H2O <=> alpha,alpha-Trehalose + Maltodextrin (R11256, EC 3.2.1.141). Catalysed by maltooligosyltrehalose trehalohydrolase: BKM31_36720.

[Phenylalanine biosynthesis, chorismate => phenylpyruvate => phenylalanine (module M00024, partly present)]
Step 1: Chorismate <=> Prephenate (R01715, EC 5.4.99.5). Catalysed by chorismate mutase: BKM31_28045, BKM31_48075; chorismate mutase: BKM31_27470.
Step 2: Prephenate <=> Phenylpyruvate. Prephenate <=> Phenylpyruvate + H2O + CO2 (R01373, EC 4.2.1.51). Catalysed by prephenate dehydratase: BKM31_44940.
Step 3: Phenylpyruvate <=> L-Phenylalanine. L-Phenylalanine + 2-Oxoglutarate <=> Phenylpyruvate + L-Glutamate (R00694, EC 2.6.1.1, 2.6.1.9). Catalysed by aspartate aminotransferase: BKM31_40755, BKM31_46495; histidinol-phosphate aminotransferase: BKM31_27960, BKM31_44065.

[Neocarzinostatin naphthoate moiety biosynthesis, malonyl-CoA => 2-hydroxy-5-methyl-1-naphthoate => 2-hydroxy-7-methoxy-5-methyl-1-naphthoyl-CoA (module M00830, partly present)]
Step 1: Malonyl-CoA <=> 2-Hydroxy-5-methyl-1-naphthoate. Reaction R11125.
Step 2: 2-Hydroxy-5-methyl-1-naphthoate <=> 2,7-Dihydroxy-5-methyl-1-naphthoate. 2-Hydroxy-5-methyl-1-naphthoate + 2 Reduced ferredoxin + 2 H+ + Oxygen <=> 2,7-Dihydroxy-5-methyl-1-naphthoate + 2 Oxidized ferredoxin + H2O (R10796, EC 1.14.15.31). Catalysed by 2-hydroxy-5-methyl-1-naphthoate 7-hydroxylase: BKM31_06905, BKM31_10805, BKM31_24015, BKM31_30205, BKM31_50570.
Step 3: 2,7-Dihydroxy-5-methyl-1-naphthoate <=> 2-Hydroxy-7-methoxy-5-methyl-1-naphthoate. S-Adenosyl-L-methionine + 2,7-Dihydroxy-5-methyl-1-naphthoate <=> S-Adenosyl-L-homocysteine + 2-Hydroxy-7-methoxy-5-methyl-1-naphthoate (R10963, EC 2.1.1.303). Catalysed by 2,7-dihydroxy-5-methyl-1-naphthoate 7-O-methyltransferase: BKM31_13620, BKM31_42290.
Step 4: 2-Hydroxy-7-methoxy-5-methyl-1-naphthoate <=> 2-Hydroxy-7-methoxy-5-methyl-1-naphthoyl-CoA. Reaction R10771.

[Further reactions]
  Obtusifoliol <=> 4alpha-Methyl-5alpha-ergosta-8,14,24(28)-trien-3beta-ol. Obtusifoliol + 3 [Reduced NADPH---hemoprotein reductase] + 3 Oxygen <=> 4alpha-Methyl-5alpha-ergosta-8,14,24(28)-trien-3beta-ol + Formate + 3 [Oxidized NADPH---hemoprotein reductase] + 4 H2O (R05731, EC 1.14.14.154). Catalysed by sterol 14alpha-demethylase: BKM31_07880.
  Lanosterol <=> 4,4-Dimethyl-5alpha-cholesta-8,14,24-trien-3beta-ol. Lanosterol + 3 [Reduced NADPH---hemoprotein reductase] + 3 Oxygen <=> 4,4-Dimethyl-5alpha-cholesta-8,14,24-trien-3beta-ol + Formate + 3 [Oxidized NADPH---hemoprotein reductase] + 4 H2O (R05640, EC 1.14.14.154). Catalysed by sterol 14alpha-demethylase: BKM31_07880.
  Malonyl-CoA <=> 3,5,7,9,11,13,15-Heptaoxo-hexadecanoyl-[acp]. 8 Malonyl-CoA + Acyl-carrier protein <=> 3,5,7,9,11,13,15-Heptaoxo-hexadecanoyl-[acp] + 8 CO2 + 8 CoA (R09258, EC 2.3.1.-). Catalysed by minimal PKS ketosynthase (KS/KS alpha): BKM31_22830; minimal PKS chain-length factor (CLF/KS beta): BKM31_22870.
  3,5,7,9,11,13,15-Heptaoxo-hexadecanoyl-[acp] <=> 7,9,12-Octaketide intermediate 1 (R09259). Catalysed by minimal PKS ketosynthase (KS/KS alpha): BKM31_22830; minimal PKS chain-length factor (CLF/KS beta): BKM31_22870.
  7,9,12-Octaketide intermediate 3 <=> Octaketide bicyclic intermediate. 7,9,12-Octaketide intermediate 3 <=> Octaketide bicyclic intermediate + H2O (R09305, EC 4.-.-.-). Catalysed by cyclase: BKM31_37645.
  Malonamoyl-[acyl-carrier protein] + Malonyl-CoA <=> 18-Carbamoyl-3,5,7,9,11,13,15,17-octaoxooctadecanoyl-[acp]. Malonamoyl-[acyl-carrier protein] + 8 Malonyl-CoA <=> 18-Carbamoyl-3,5,7,9,11,13,15,17-octaoxooctadecanoyl-[acp] + 8 CO2 + 8 CoA (R11516, EC 2.3.1.260). Catalysed by minimal PKS ketosynthase (KS/KS alpha): BKM31_22830; minimal PKS chain-length factor (CLF/KS beta): BKM31_22870.
  Malonyl-CoA <=> 3,5,7,9,11,13,15,17,19-Nonaoxo-eicosanoyl-[acp]. 10 Malonyl-CoA + Acyl-carrier protein <=> 3,5,7,9,11,13,15,17,19-Nonaoxo-eicosanoyl-[acp] + 10 CO2 + 10 CoA (R06643, EC 2.3.1.235, 2.3.1.-). Catalysed by minimal PKS ketosynthase (KS/KS alpha): BKM31_22830; minimal PKS chain-length factor (CLF/KS beta): BKM31_22870.
  3-Oxo-OPC8-CoA <=> OPC6-CoA. OPC6-CoA + Acetyl-CoA <=> CoA + 3-Oxo-OPC8-CoA (R07891, EC 2.3.1.16). Catalysed by acetyl-CoA acyltransferase: BKM31_01050.
  3-Oxo-OPC6-CoA <=> OPC4-CoA. OPC4-CoA + Acetyl-CoA <=> CoA + 3-Oxo-OPC6-CoA (R07895, EC 2.3.1.16). Catalysed by acetyl-CoA acyltransferase: BKM31_01050.
  3-Oxo-OPC4-CoA <=> (+)-7-Isojasmonic acid CoA. (+)-7-Isojasmonic acid CoA + Acetyl-CoA <=> CoA + 3-Oxo-OPC4-CoA (R07899, EC 2.3.1.16). Catalysed by acetyl-CoA acyltransferase: BKM31_01050.
  Acetyl-CoA <=> Acetoacetyl-CoA. 2 Acetyl-CoA <=> CoA + Acetoacetyl-CoA (R00238, EC 2.3.1.16, 2.3.1.9). Catalysed by acetyl-CoA C-acetyltransferase: BKM31_15275, BKM31_34370, BKM31_36330, BKM31_38175, BKM31_40850, BKM31_51045, BKM31_52640, BKM31_52885; acetyl-CoA acyltransferase: BKM31_01050.
  2-Methoxy-6-all-trans-polyprenyl-1,4-benzoquinol <=> 5-Methoxy-2-methyl-3-(all-trans-polyprenyl)benzene-1,4-diol. S-Adenosyl-L-methionine + 2-Methoxy-6-all-trans-polyprenyl-1,4-benzoquinol <=> S-Adenosyl-L-homocysteine + 5-Methoxy-2-methyl-3-(all-trans-polyprenyl)benzene-1,4-diol (R09737, EC 2.1.1.201). Catalysed by demethylmenaquinone methyltransferase / 2-methoxy-6-polyprenyl-1,4-benzoquinol methylase: BKM31_43045.
  D-Fructose 6-phosphate <=> D-Mannose 6-phosphate. D-Mannose 6-phosphate <=> D-Fructose 6-phosphate (R00772, EC 5.3.1.8). Catalysed by mannose-6-phosphate isomerase: BKM31_10790, BKM31_48405.
  D-Mannose 6-phosphate <=> D-Mannose 1-phosphate (R01818, EC 5.4.2.8). Catalysed by phosphomannomutase: BKM31_38710, BKM31_39575; mannose-1-phosphate guanylyltransferase / phosphomannomutase: BKM31_23805.
  D-Mannose 1-phosphate <=> GDP-mannose. GTP + D-Mannose 1-phosphate <=> Diphosphate + GDP-mannose (R00885, EC 2.7.7.13). Catalysed by mannose-1-phosphate guanylyltransferase: BKM31_38800; mannose-1-phosphate guanylyltransferase / phosphomannomutase: BKM31_23805.
  L-Galactose <=> L-Galactono-1,4-lactone. L-Galactose + NAD+ <=> L-Galactono-1,4-lactone + NADH + H+ (R07675, EC 1.1.1.122). Catalysed by D-threo-aldose 1-dehydrogenase: BKM31_16275, BKM31_21060, BKM31_52860.
  Indoleglycerol phosphate <=> Indole. Indoleglycerol phosphate <=> Indole + D-Glyceraldehyde 3-phosphate (R02340, EC 4.2.1.20). Catalysed by tryptophan synthase alpha chain: BKM31_27855, BKM31_48290; tryptophan synthase beta chain: BKM31_27860, BKM31_48285; tryptophan synthase beta chain: BKM31_57145.
  L-Methionine <=> S-Adenosyl-L-methionine. Orthophosphate + Diphosphate + S-Adenosyl-L-methionine <=> ATP + L-Methionine + H2O (R00177, EC 2.5.1.6). Catalysed by S-adenosylmethionine synthetase: BKM31_28385.
  L-4-Hydroxyphenylglycine + L-Arginine + L-Serine <=> Nocardicin G. 5 ATP + 3 L-4-Hydroxyphenylglycine + L-Arginine + L-Serine + H2O <=> 5 AMP + 5 Diphosphate + Nocardicin G + L-4-Hydroxyphenylglycyl-L-arginine (R10880). Catalysed by MbtH protein: BKM31_10885, BKM31_10940, BKM31_45750, BKM31_54155.
  O-Phospho-L-serine <=> N-[(2S)-2-Amino-2-carboxyethyl]-L-glutamate. O-Phospho-L-serine + L-Glutamate <=> N-[(2S)-2-Amino-2-carboxyethyl]-L-glutamate + Orthophosphate (R11705, EC 2.5.1.140). Catalysed by N-(2-amino-2-carboxyethyl)-L-glutamate synthase: BKM31_45760.
  L-Tryptophan <=> Tryptamine. L-Tryptophan <=> Tryptamine + CO2 (R00685, EC 4.1.1.105, 4.1.1.28). Catalysed by aromatic-L-amino-acid/L-tryptophan decarboxylase: BKM31_24305, BKM31_57535.
  dTDP-3,4-dioxo-2,6-dideoxy-D-glucose <=> dTDP-4-oxo-2,6-dideoxy-D-allose. dTDP-3,4-dioxo-2,6-dideoxy-D-glucose + NADPH + H+ <=> dTDP-4-oxo-2,6-dideoxy-D-allose + NADP+ (R11051, EC 1.1.1.-). Catalysed by NDP-hexose C3-ketoreductase / dTDP-4-oxo-2-deoxy-alpha-D-pentos-2-ene 2,3-reductase: BKM31_41575.
  (S)-beta-Tyrosyl-[pcp] <=> (S)-3-Chloro-beta-tyrosyl-[pcp]. (S)-beta-Tyrosyl-[pcp] + FADH2 + Cl- + Oxygen + H+ <=> (S)-3-Chloro-beta-tyrosyl-[pcp] + FAD + 2 H2O (R11368, EC 1.14.19.-). Catalysed by FAD-dependent halogenase: BKM31_54195.
  Malonyl-CoA <=> 6-Methylsalicylate. Acetyl-CoA + 3 Malonyl-CoA + NADPH + H+ <=> 6-Methylsalicylate + 4 CoA + 3 CO2 + NADP+ + H2O (R07253, EC 2.3.1.165). Catalysed by 6-methylsalicylic acid synthase: BKM31_19850, BKM31_21690.
  (R)-2-Aza-beta-tyrosyl-[pcp] <=> (R)-2-Aza-3-chloro-beta-tyrosyl-[pcp]. (R)-2-Aza-beta-tyrosyl-[pcp] + FADH2 + Cl- + Oxygen + H+ <=> (R)-2-Aza-3-chloro-beta-tyrosyl-[pcp] + FAD + 2 H2O (R11393, EC 1.14.19.-). Catalysed by FAD-dependent halogenase: BKM31_54195.
  Fe-coproporphyrin III <=> Heme. Fe-coproporphyrin III + 2 Hydrogen peroxide <=> Heme + 2 CO2 + 4 H2O (R11522, EC 1.3.98.5). Catalysed by hydrogen peroxide-dependent heme synthase: BKM31_01165.
  L-Arogenate <=> L-Phenylalanine. L-Arogenate <=> L-Phenylalanine + H2O + CO2 (R00691, EC 4.2.1.51). Catalysed by prephenate dehydratase: BKM31_44940.
  O-Acetyl-L-serine + Hydrogen sulfide <=> L-Cysteine. O-Acetyl-L-serine + Hydrogen sulfide <=> L-Cysteine + Acetate (R00897, EC 2.5.1.47). Catalysed by cysteine synthase: BKM31_18315, BKM31_42210, BKM31_53850.
  3-Dehydroshikimate <=> 3,4-Dihydroxybenzoate. 3-Dehydroshikimate <=> 3,4-Dihydroxybenzoate + H2O (R01627, EC 4.2.1.118). Catalysed by 3-dehydroshikimate dehydratase: BKM31_07165.
  trans,trans-Farnesyl diphosphate <=> (1E,4S,5E,7R)-Germacra-1(10),5-dien-11-ol. trans,trans-Farnesyl diphosphate + H2O <=> (1E,4S,5E,7R)-Germacra-1(10),5-dien-11-ol + Diphosphate (R07647, EC 4.2.3.22). Catalysed by germacradienol/geosmin synthase: BKM31_47430.
  (1E,4S,5E,7R)-Germacra-1(10),5-dien-11-ol <=> Geosmin. (1E,4S,5E,7R)-Germacra-1(10),5-dien-11-ol + H2O <=> Geosmin + Acetone (R09487, EC 4.1.99.16). Catalysed by germacradienol/geosmin synthase: BKM31_47430.
  Lanosterol <=> 4,4-Dimethyl-5alpha-cholesta-8,14,24-trien-3beta-ol. Lanosterol + 6 Reduced ferredoxin + 6 H+ + 3 Oxygen <=> 4,4-Dimethyl-5alpha-cholesta-8,14,24-trien-3beta-ol + Formate + 6 Oxidized ferredoxin + 4 H2O (R12323, EC 1.14.15.36). Catalysed by sterol 14alpha-demethylase: BKM31_07880.
  Acyl-carrier protein + Malonyl-CoA <=> Malonyl-[acyl-carrier protein]. Malonyl-CoA + Acyl-carrier protein <=> CoA + Malonyl-[acyl-carrier protein] (R01626, EC 2.3.1.39). Catalysed by [acyl-carrier-protein] S-malonyltransferase: BKM31_58355.
  Ultra-long-chain mono-unsaturated trans-2-enoyl-[acyl-carrier protein] <=> Ultra-long-chain mono-unsaturated acyl-[acyl-carrier protein]. Ultra-long-chain mono-unsaturated acyl-[acyl-carrier protein] + NAD+ <=> Ultra-long-chain mono-unsaturated trans-2-enoyl-[acyl-carrier protein] + NADH + H+ (R13269, EC 1.3.1.118). Catalysed by meromycolic acid enoyl-[acyl-carrier protein] reductase: BKM31_06155.
  Ultra-long-chain di-unsaturated trans-2-enoyl-[acyl-carrier protein] <=> Ultra-long-chain di-unsaturated acyl-[acyl-carrier protein]. Ultra-long-chain di-unsaturated acyl-[acyl-carrier protein] + NAD+ <=> Ultra-long-chain di-unsaturated trans-2-enoyl-[acyl-carrier protein] + NADH + H+ (R13273, EC 1.3.1.118). Catalysed by meromycolic acid enoyl-[acyl-carrier protein] reductase: BKM31_06155.
  Malonyl-CoA <=> 3,5-Dihydroxyphenylacetyl-CoA. 4 Malonyl-CoA <=> 3,5-Dihydroxyphenylacetyl-CoA + 3 CoA + 4 CO2 + H2O (R06625, EC 2.3.1.246). Catalysed by 3,5-dihydroxyphenylacetyl-CoA synthase: BKM31_54175; isomerase DpgB: BKM31_54180; dehydration protein DpgD: BKM31_54190.
  3,5-Dihydroxyphenylacetyl-CoA <=> 3,5-Dihydroxyphenylglyoxylate. 3,5-Dihydroxyphenylacetyl-CoA + Oxygen <=> 3,5-Dihydroxyphenylglyoxylate + CoA (R06624, EC 1.13.11.80). Catalysed by (3,5-dihydroxyphenyl)acetyl-CoA 1,2-dioxygenase: BKM31_54185.
  Propanoyl-CoA + Malonyl-CoA <=> 3,5,7,9,11,13,15,17,19-Nonaoxo-henicosanoyl-[acp]. Propanoyl-CoA + 9 Malonyl-CoA + Acyl-carrier protein <=> 3,5,7,9,11,13,15,17,19-Nonaoxo-henicosanoyl-[acp] + 9 CO2 + 9 CoA (R06644, EC 2.3.1.-). Catalysed by minimal PKS ketosynthase (KS/KS alpha): BKM31_22830; minimal PKS chain-length factor (CLF/KS beta): BKM31_22870.
  Acetyl-CoA <=> Malonyl-CoA. ATP + Acetyl-CoA + HCO3- <=> ADP + Orthophosphate + Malonyl-CoA (R00742, EC 6.4.1.2). Catalysed by acetyl-CoA carboxylase, biotin carboxylase subunit: BKM31_22840, BKM31_45845; acetyl-CoA carboxylase biotin carboxyl carrier protein: BKM31_22845, BKM31_45850; acetyl-CoA/propionyl-CoA/long-chain acyl-CoA carboxylase, biotin carboxylase, biotin carboxyl carrier protein: BKM31_39355.
  Acetaldehyde <=> Acetate. Acetaldehyde + NAD+ + H2O <=> Acetate + NADH + H+ (R00710, EC 1.2.1.3). Catalysed by aldehyde dehydrogenase (NAD+): BKM31_07850, BKM31_16725, BKM31_42165, BKM31_53910, BKM31_57055.
  Acetate <=> Acetyl-CoA. ATP + Acetate + CoA <=> AMP + Diphosphate + Acetyl-CoA (R00235, EC 6.2.1.1). Catalysed by acetyl-CoA synthetase: BKM31_35020, BKM31_43535.
  Propanoyl-CoA + Acetyl-CoA <=> 2-Methylacetoacetyl-CoA. Propanoyl-CoA + Acetyl-CoA <=> CoA + 2-Methylacetoacetyl-CoA (R00927, EC 2.3.1.16). Catalysed by acetyl-CoA acyltransferase: BKM31_01050.
  cis-beta-D-Glucosyl-2-hydroxycinnamate <=> cis-2-Hydroxycinnamate. cis-beta-D-Glucosyl-2-hydroxycinnamate + H2O <=> cis-2-Hydroxycinnamate + D-Glucose (R04998, EC 3.2.1.21). Catalysed by beta-glucosidase: BKM31_13190, BKM31_20755, BKM31_20770, BKM31_29175, BKM31_31145, BKM31_39445, BKM31_39510, BKM31_58255; beta-glucosidase: BKM31_02650, BKM31_05970, BKM31_13200, BKM31_23220, BKM31_26335, BKM31_32915, BKM31_36905, BKM31_53920.
  Malonyl-CoA <=> Dodecanoyl-[acyl-carrier protein]. Malonyl-CoA + Acetyl-CoA <=> Dodecanoyl-[acyl-carrier protein] (R11671). Catalysed by 3-oxoacyl-[acyl-carrier protein] reductase: BKM31_04280, BKM31_04430, BKM31_06850, BKM31_10125, BKM31_10715, BKM31_14460, BKM31_20340, BKM31_21835, BKM31_22730, BKM31_22865, BKM31_26640, BKM31_31200, BKM31_34285, BKM31_34555, BKM31_40085, BKM31_41965, BKM31_45825, BKM31_50635, BKM31_57060, BKM31_57835; [acyl-carrier-protein] S-malonyltransferase: BKM31_58355.
  L-Aspartate <=> Oxaloacetate. L-Aspartate + 2-Oxoglutarate <=> Oxaloacetate + L-Glutamate (R00355, EC 2.6.1.1). Catalysed by aspartate aminotransferase: BKM31_40755, BKM31_46495.
  Phosphoenolpyruvate + Glycerone <=> Pyruvate + Glycerone phosphate (R01012, EC 2.7.1.121). Catalysed by phosphoenolpyruvate---glycerone phosphotransferase subunit DhaK: BKM31_27285.
  Glycerone phosphate <=> sn-Glycerol 1-phosphate. sn-Glycerol 1-phosphate + NAD+ <=> Glycerone phosphate + NADH + H+ (R05679, EC 1.1.1.261). Catalysed by glycerol-1-phosphate dehydrogenase [NAD(P)+]: BKM31_38890.
  Glycerone phosphate <=> sn-Glycerol 1-phosphate. sn-Glycerol 1-phosphate + NADP+ <=> Glycerone phosphate + NADPH + H+ (R05680, EC 1.1.1.261). Catalysed by glycerol-1-phosphate dehydrogenase [NAD(P)+]: BKM31_38890.
  Pyruvate <=> Phosphoenolpyruvate. ATP + Pyruvate + H2O <=> AMP + Phosphoenolpyruvate + Orthophosphate (R00199, EC 2.7.9.2). Catalysed by pyruvate, water dikinase: BKM31_55880.
  Pyruvate <=> Phosphoenolpyruvate. ATP + Pyruvate <=> ADP + Phosphoenolpyruvate (R00200, EC 2.7.1.40). Catalysed by pyruvate kinase: BKM31_27760.
  Pyruvate <=> Acetyl-CoA. Pyruvate + CoA + NAD+ <=> Acetyl-CoA + CO2 + NADH + H+ (R00209, EC 1.2.1.104). Catalysed by pyruvate dehydrogenase E1 component: BKM31_43790, BKM31_58400; dihydrolipoyl dehydrogenase: BKM31_29125, BKM31_48530; pyruvate dehydrogenase E2 component (dihydrolipoyllysine-residue acetyltransferase): BKM31_29130.
  Pyruvate <=> Acetyl-CoA. 2 Reduced ferredoxin + Acetyl-CoA + CO2 + 2 H+ <=> 2 Oxidized ferredoxin + Pyruvate + CoA (R01196, EC 1.2.7.1, 1.2.7.11). Catalysed by pyruvate ferredoxin oxidoreductase alpha subunit: porA (BKM31_18780); pyruvate ferredoxin oxidoreductase beta subunit: BKM31_18785; pyruvate ferredoxin oxidoreductase gamma subunit: BKM31_18775; 2-oxoglutarate/2-oxoacid ferredoxin oxidoreductase subunit alpha: BKM31_42680; 2-oxoglutarate/2-oxoacid ferredoxin oxidoreductase subunit beta: BKM31_42685.
  Oxaloacetate <=> Phosphoenolpyruvate. GTP + Oxaloacetate <=> GDP + Phosphoenolpyruvate + CO2 (R00431, EC 4.1.1.32). Catalysed by phosphoenolpyruvate carboxykinase (GTP): BKM31_51230.
  Oxaloacetate <=> Phosphoenolpyruvate. ITP + Oxaloacetate <=> IDP + Phosphoenolpyruvate + CO2 (R00726, EC 4.1.1.32). Catalysed by phosphoenolpyruvate carboxykinase (GTP): BKM31_51230.
  Sinapyl alcohol <=> Syringyl lignin (R03919, EC 1.11.1.21). Catalysed by catalase-peroxidase: BKM31_45275.
  3,4-Dihydroxy-L-phenylalanine <=> Dopamine. 3,4-Dihydroxy-L-phenylalanine <=> Dopamine + CO2 (R02080, EC 4.1.1.28). Catalysed by aromatic-L-amino-acid/L-tryptophan decarboxylase: BKM31_24305, BKM31_57535.
  Dopamine <=> 3,4-Dihydroxyphenylacetaldehyde. Dopamine + H2O + Oxygen <=> 3,4-Dihydroxyphenylacetaldehyde + Ammonia + Hydrogen peroxide (R04300, EC 1.4.3.21, 1.4.3.4). Catalysed by monoamine oxidase: BKM31_14485, BKM31_53175; primary-amine oxidase: BKM31_30940, BKM31_31400.
  3-(4-Hydroxyphenyl)pyruvate <=> (S)-4-Hydroxymandelate. 3-(4-Hydroxyphenyl)pyruvate + Oxygen <=> (S)-4-Hydroxymandelate + CO2 (R06632, EC 1.13.11.46). Catalysed by 4-hydroxymandelate synthase: BKM31_54205.
  (S)-4-Hydroxymandelate <=> 4-Hydroxyphenylglyoxylate. (S)-4-Hydroxymandelate + Oxygen <=> 4-Hydroxyphenylglyoxylate + Hydrogen peroxide (R06633, EC 1.1.3.46). Catalysed by 4-hydroxymandelate oxidase: BKM31_54210.
  4-Hydroxyphenylglyoxylate <=> L-4-Hydroxyphenylglycine. 4-Hydroxyphenylglyoxylate + L-Tyrosine <=> L-4-Hydroxyphenylglycine + 3-(4-Hydroxyphenyl)pyruvate (R06626, EC 2.6.1.103). Catalysed by (S)-3,5-dihydroxyphenylglycine transaminase: BKM31_54170.
  L-Tyrosine <=> 3-(4-Hydroxyphenyl)pyruvate. L-Tyrosine + 2-Oxoglutarate <=> 3-(4-Hydroxyphenyl)pyruvate + L-Glutamate (R00734, EC 2.6.1.1, 2.6.1.9). Catalysed by aspartate aminotransferase: BKM31_40755, BKM31_46495; histidinol-phosphate aminotransferase: BKM31_27960, BKM31_44065.
  L-Tyrosine <=> Tyramine. L-Tyrosine <=> Tyramine + CO2 (R00736, EC 4.1.1.28). Catalysed by aromatic-L-amino-acid/L-tryptophan decarboxylase: BKM31_24305, BKM31_57535.
  Coniferyl alcohol <=> Guaiacyl lignin (R02596, EC 1.11.1.21). Catalysed by catalase-peroxidase: BKM31_45275.
  4-Coumaryl alcohol <=> p-Hydroxyphenyl lignin (R04007, EC 1.11.1.21). Catalysed by catalase-peroxidase: BKM31_45275.
  Isopentenyl diphosphate + Geranyl diphosphate <=> 2-cis,6-trans-Farnesyl diphosphate. Geranyl diphosphate + Isopentenyl diphosphate <=> 2-cis,6-trans-Farnesyl diphosphate + Diphosphate (R08528, EC 2.5.1.68). Catalysed by short-chain Z-isoprenyl diphosphate synthase: BKM31_10045, BKM31_51260.
  2-cis,6-trans-Farnesyl diphosphate <=> trans,polycis-Polyprenyl diphosphate. 2-cis,6-trans-Farnesyl diphosphate + n Isopentenyl diphosphate <=> n Diphosphate + trans,polycis-Polyprenyl diphosphate (R09731, EC 2.5.1.88). Catalysed by trans,polycis-polyprenyl diphosphate synthase: BKM31_32885.
  Dimethylallyl diphosphate <=> tRNA containing 6-isopentenyladenosine. Dimethylallyl diphosphate + tRNA adenine <=> Diphosphate + tRNA containing 6-isopentenyladenosine (R01122, EC 2.5.1.75). Catalysed by tRNA dimethylallyltransferase: BKM31_33610.
  Dimethylallyl diphosphate <=> 1-Hydroxy-2-methyl-2-butenyl 4-diphosphate. Dimethylallyl diphosphate + 2 Oxidized ferredoxin + H2O <=> 1-Hydroxy-2-methyl-2-butenyl 4-diphosphate + 2 Reduced ferredoxin + 2 H+ (R08210, EC 1.17.7.4). Catalysed by 4-hydroxy-3-methylbut-2-en-1-yl diphosphate reductase: BKM31_47440, BKM31_51435.
  Menaquinone <=> Menaquinol. Menaquinone + H+ + NADH <=> Menaquinol + NAD+ (R02964, EC 1.6.5.2). Catalysed by NAD(P)H dehydrogenase (quinone): BKM31_09145, BKM31_19155; NAD(P)H dehydrogenase (quinone): BKM31_07960, BKM31_45320; NAD(P)H dehydrogenase (quinone): BKM31_05760, BKM31_08220, BKM31_54525.
  6-Amino-6-deoxyfutalosine <=> Futalosine. 6-Amino-6-deoxyfutalosine + H2O <=> Futalosine + Ammonia (R10695, EC 3.5.4.40). Catalysed by aminodeoxyfutalosine deaminase: BKM31_05485.
  (1R,6R)-1,4,5,5a,6,9-Hexahydrophenazine-1,6-dicarboxylate <=> (1R,10aS)-1,4,10,10a-Tetrahydrophenazine-1,6-dicarboxylate. (1R,6R)-1,4,5,5a,6,9-Hexahydrophenazine-1,6-dicarboxylate + Oxygen <=> (1R,10aS)-1,4,10,10a-Tetrahydrophenazine-1,6-dicarboxylate + Hydrogen peroxide (R11489, EC 1.10.3.16). Catalysed by dihydrophenazinedicarboxylate synthase: BKM31_19735.
  (1R,10aS)-1,4,10,10a-Tetrahydrophenazine-1,6-dicarboxylate <=> (5aS)-5,5a-Dihydrophenazine-1,6-dicarboxylate. (1R,10aS)-1,4,10,10a-Tetrahydrophenazine-1,6-dicarboxylate + Oxygen <=> (5aS)-5,5a-Dihydrophenazine-1,6-dicarboxylate + Hydrogen peroxide (R11490, EC 1.10.3.16). Catalysed by dihydrophenazinedicarboxylate synthase: BKM31_19735.
  Phenazine-1-carboxylate <=> 1-Hydroxyphenazine. Phenazine-1-carboxylate + NADH + Oxygen + H+ <=> 1-Hydroxyphenazine + NAD+ + CO2 + H2O (R11578, EC 1.14.13.218). Catalysed by 5-methylphenazine-1-carboxylate 1-monooxygenase: BKM31_03465, BKM31_19720, BKM31_22685, BKM31_35635, BKM31_48365.
  (2S,3S)-2,3-Dihydro-2,3-dihydroxybenzoate <=> 2,3-Dihydroxybenzoate. (2S,3S)-2,3-Dihydro-2,3-dihydroxybenzoate + NAD+ <=> 2,3-Dihydroxybenzoate + NADH + H+ (R01505, EC 1.3.1.28). Catalysed by 2,3-dihydro-2,3-dihydroxybenzoate dehydrogenase: BKM31_17665.
  Phylloquinol <=> Phylloquinone. Phylloquinone + NADH + H+ <=> Phylloquinol + NAD+ (R03816, EC 1.6.5.2). Catalysed by NAD(P)H dehydrogenase (quinone): BKM31_09145, BKM31_19155; NAD(P)H dehydrogenase (quinone): BKM31_07960, BKM31_45320; NAD(P)H dehydrogenase (quinone): BKM31_05760, BKM31_08220, BKM31_54525.
  Diacetyl <=> (S)-Acetoin. Diacetyl + NADH + H+ <=> (S)-Acetoin + NAD+ (R09078, EC 1.1.1.304). Catalysed by meso-butanediol dehydrogenase / (S,S)-butanediol dehydrogenase / diacetyl reductase: BKM31_21030.
  L-Valine <=> 3-Methyl-2-oxobutanoic acid. L-Valine + H2O + NAD+ <=> 3-Methyl-2-oxobutanoic acid + Ammonia + NADH + H+ (R01434, EC 1.4.1.23). Catalysed by valine dehydrogenase (NAD+): BKM31_48590.
  2-Oxoglutarate <=> Succinyl-CoA. 2 Reduced ferredoxin + Succinyl-CoA + CO2 + 2 H+ <=> 2 Oxidized ferredoxin + 2-Oxoglutarate + CoA (R01197, EC 1.2.7.11, 1.2.7.3). Catalysed by 2-oxoglutarate/2-oxoacid ferredoxin oxidoreductase subunit alpha: BKM31_42680; 2-oxoglutarate/2-oxoacid ferredoxin oxidoreductase subunit beta: BKM31_42685.
  2-Oxoglutarate <=> Succinyl-CoA. 2-Oxoglutarate + CoA + NAD+ <=> Succinyl-CoA + CO2 + NADH + H+ (R08549, EC 1.2.1.105). Catalysed by dihydrolipoyl dehydrogenase: BKM31_29125, BKM31_48530; multifunctional 2-oxoglutarate metabolism enzyme: kgd (BKM31_52685).
  L-Glutamate <=> 2-Oxoglutarate. 2 L-Glutamate + NADP+ <=> L-Glutamine + 2-Oxoglutarate + NADPH + H+ (R00114, EC 1.4.1.13). Catalysed by glutamate synthase (NADPH) large chain: BKM31_27800; glutamate synthase (NADPH) small chain: gltD (BKM31_27795).
  L-Glutamate <=> L-Glutamyl 5-phosphate. ATP + L-Glutamate <=> ADP + L-Glutamyl 5-phosphate (R00239, EC 2.7.2.11). Catalysed by glutamate 5-kinase: BKM31_57345.
  L-Glutamate <=> N-Acetyl-L-glutamate. Acetyl-CoA + L-Glutamate <=> CoA + N-Acetyl-L-glutamate (R00259, EC 2.3.1.1). Catalysed by amino-acid N-acetyltransferase: BKM31_47155; glutamate N-acetyltransferase / amino-acid N-acetyltransferase: BKM31_05145; N-acetylglutamate synthase: BKM31_58220.
  N-Acetyl-L-glutamate <=> N-Acetyl-L-glutamate 5-phosphate. ATP + N-Acetyl-L-glutamate <=> ADP + N-Acetyl-L-glutamate 5-phosphate (R02649, EC 2.7.2.8). Catalysed by acetylglutamate kinase: BKM31_05150.
  Links L-2,4-Diaminobutanoate and 1,3-Diaminopropane. L-2,4-Diaminobutanoate <=> 1,3-Diaminopropane + CO2 (R07650, EC 4.1.1.86). Catalysed by L-2,4-diaminobutyrate decarboxylase: BKM31_30945.
  Uroporphyrinogen I <=> Coproporphyrinogen I. Uroporphyrinogen I <=> Coproporphyrinogen I + 4 CO2 (R04972, EC 4.1.1.37). Catalysed by uroporphyrinogen decarboxylase: BKM31_01150.
  Coproporphyrinogen III <=> Coproporphyrin III. Coproporphyrinogen III + 3 Oxygen <=> Coproporphyrin III + 3 Hydrogen peroxide (R04178, EC 1.3.3.15). Catalysed by protoporphyrinogen/coproporphyrinogen III oxidase: BKM31_01160.
  Protoporphyrin <=> Magnesium protoporphyrin. ATP + Protoporphyrin + Magnesium cation + H2O <=> ADP + Orthophosphate + Magnesium protoporphyrin + 2 H+ (R03877, EC 6.6.1.1). Catalysed by magnesium chelatase subunit D: BKM31_07295; magnesium chelatase subunit I: BKM31_51135.
  Heme <=> Heme O. Heme + H2O + trans,trans-Farnesyl diphosphate <=> Heme O + Diphosphate (R07411, EC 2.5.1.141). Catalysed by heme o synthase: BKM31_05535.
  Heme O <=> Heme A. Heme O + H2O + 2 Acceptor <=> Heme A + 2 Reduced acceptor (R07412, EC 1.17.99.9). Catalysed by heme a synthase: BKM31_05550.
  Heme <=> Biliverdin. Heme + 6 Reduced ferredoxin + 3 Oxygen + 6 H+ <=> Biliverdin + Fe2+ + CO + 6 Oxidized ferredoxin + 3 H2O (R11579, EC 1.14.15.20). Catalysed by heme oxygenase (biliverdin-producing, ferredoxin): BKM31_26560.
  3-Phospho-D-glycerate <=> 3-Phospho-D-glyceroyl phosphate. ATP + 3-Phospho-D-glycerate <=> ADP + 3-Phospho-D-glyceroyl phosphate (R01512, EC 2.7.2.3). Catalysed by phosphoglycerate kinase: BKM31_05410.
  3-Phospho-D-glycerate <=> 3-Phosphonooxypyruvate. 3-Phospho-D-glycerate + NAD+ <=> 3-Phosphonooxypyruvate + NADH + H+ (R01513, EC 1.1.1.95). Catalysed by D-3-phosphoglycerate dehydrogenase / 2-oxoglutarate reductase: BKM31_46470, BKM31_53500, BKM31_53975.
  L-Serine <=> Pyruvate. L-Serine <=> Pyruvate + Ammonia (R00220, EC 4.3.1.17, 4.3.1.19). Catalysed by L-serine dehydratase: BKM31_36000; threonine dehydratase: BKM31_09645, BKM31_29425, BKM31_55715.
  L-Serine <=> O-Phospho-L-serine. O-Phospho-L-serine + H2O <=> L-Serine + Orthophosphate (R00582, EC 3.1.3.3). Catalysed by phosphoserine phosphatase: BKM31_43460.
  O-Phospho-L-serine <=> 3-Phosphonooxypyruvate. O-Phospho-L-serine + 2-Oxoglutarate <=> 3-Phosphonooxypyruvate + L-Glutamate (R04173, EC 2.6.1.52). Catalysed by phosphoserine aminotransferase: BKM31_40935.
  L-Serine <=> L-Cysteine. L-Serine + Hydrogen sulfide <=> L-Cysteine + H2O (R00891, EC 4.2.1.22). Catalysed by cystathionine beta-synthase: BKM31_51060.
  L-Serine <=> L-Cystathionine. L-Serine + L-Homocysteine <=> L-Cystathionine + H2O (R01290, EC 4.2.1.22). Catalysed by cystathionine beta-synthase: BKM31_51060.
  L-Cystathionine <=> L-Homocysteine. L-Cystathionine + H2O <=> L-Homocysteine + Ammonia + Pyruvate (R01286, EC 4.4.1.13). Catalysed by cysteine-S-conjugate beta-lyase: BKM31_17780, BKM31_20480, BKM31_57975.
  L-Homocysteine <=> L-Methionine. 5-Methyltetrahydrofolate + L-Homocysteine <=> Tetrahydrofolate + L-Methionine (R00946, EC 2.1.1.13). Catalysed by 5-methyltetrahydrofolate--homocysteine methyltransferase: BKM31_06315.
  2-(2'-Methylthio)ethylmalic acid <=> 3-(2'-Methylthio)ethylmalic acid (R08620, EC 4.2.1.170). Catalysed by 3-isopropylmalate/(R)-2-methylmalate dehydratase large subunit: BKM31_53660.
  2-Oxo-5-methylthiopentanoic acid <=> Homomethionine. 2-Oxo-5-methylthiopentanoic acid + L-Amino acid <=> Homomethionine + 2-Oxo acid (R08622, EC 2.6.1.-). Catalysed by branched-chain amino acid aminotransferase: BKM31_04320, BKM31_04620, BKM31_53525.
  L-Homocysteine <=> L-Methionine. 5-Methyltetrahydropteroyltri-L-glutamate + L-Homocysteine <=> Tetrahydropteroyltri-L-glutamate + L-Methionine (R04405, EC 2.1.1.14). Catalysed by 5-methyltetrahydropteroyltriglutamate--homocysteine methyltransferase: BKM31_34390.
  L-Homocysteine <=> L-Methionine. S-Methyl-L-methionine + L-Homocysteine <=> 2 L-Methionine (R11063, EC 2.1.1.10). Catalysed by homocysteine S-methyltransferase: BKM31_28760.
  D-Glycerate <=> 2-Phospho-D-glycerate. D-Glycerate + ATP <=> 2-Phospho-D-glycerate + ADP (R08572, EC 2.7.1.165). Catalysed by glycerate 2-kinase: BKM31_28590.
  2-Phospho-D-glycerate <=> Phosphoenolpyruvate. 2-Phospho-D-glycerate <=> Phosphoenolpyruvate + H2O (R00658, EC 4.2.1.11). Catalysed by enolase 1/2/3: BKM31_50970.
  2-Phospho-D-glycerate <=> 3-Phospho-D-glycerate (R01518, EC 5.4.2.11). Catalysed by 2,3-bisphosphoglycerate-dependent phosphoglycerate mutase: BKM31_41250; 2,3-bisphosphoglycerate-dependent phosphoglycerate mutase: BKM31_30295.
  Ammonia <=> Carbamoyl phosphate. ATP + Ammonia + HCO3- <=> ADP + Carbamoyl phosphate + H2O (R00150, EC 2.7.2.2). Catalysed by carbamate kinase: BKM31_18160, BKM31_28460.
  Ammonia <=> L-Glutamine. L-Glutamine + H2O <=> L-Glutamate + Ammonia (R00256, EC 3.5.1.2, 6.3.5.5). Catalysed by carbamoyl-phosphate synthase large subunit: BKM31_28430; carbamoyl-phosphate synthase small subunit: BKM31_28435; phosphoribosylformylglycinamidine synthase subunit PurQ / glutaminase: BKM31_48680.
  Acarbose <=> Acarbose 7IV-phosphate. ATP + Acarbose <=> ADP + Acarbose 7IV-phosphate (R11184, EC 2.7.1.187). Catalysed by acarbose 7IV-phosphotransferase: BKM31_26065.
  L-Proline <=> (S)-1-Pyrroline-5-carboxylate. L-Proline + NAD+ <=> (S)-1-Pyrroline-5-carboxylate + NADH + H+ (R01248, EC 1.5.1.2). Catalysed by pyrroline-5-carboxylate reductase: BKM31_43240, BKM31_55995.
  L-Proline <=> (S)-1-Pyrroline-5-carboxylate. L-Proline + NADP+ <=> (S)-1-Pyrroline-5-carboxylate + NADPH + H+ (R01251, EC 1.5.1.2). Catalysed by pyrroline-5-carboxylate reductase: BKM31_43240, BKM31_55995.
  L-Proline <=> (S)-1-Pyrroline-5-carboxylate. L-Proline + Quinone <=> (S)-1-Pyrroline-5-carboxylate + Hydroquinone (R01253, EC 1.5.5.2). Catalysed by proline dehydrogenase: BKM31_19435, BKM31_27240, BKM31_43245.
  ATP + Glycerol <=> ADP + sn-Glycerol 3-phosphate (R00847, EC 2.7.1.30). Catalysed by glycerol kinase: BKM31_00225, BKM31_28700, BKM31_36235, BKM31_55630.
  Links sn-Glycerol 3-phosphate and Glycerol. sn-Glycerol 3-phosphate + H2O <=> Glycerol + Orthophosphate (R00841, EC 3.1.3.21). Catalysed by glycerol-1-phosphatase: BKM31_05270.
  Links D-Glyceraldehyde and D-Glycerate. D-Glyceraldehyde + NAD+ + H2O <=> D-Glycerate + NADH + H+ (R01752, EC 1.2.1.3). Catalysed by aldehyde dehydrogenase (NAD+): BKM31_07850, BKM31_16725, BKM31_42165, BKM31_53910, BKM31_57055.
  CDP-diacylglycerol <=> Phosphatidylserine. CDP-diacylglycerol + L-Serine <=> CMP + Phosphatidylserine (R01800, EC 2.7.8.8). Catalysed by CDP-diacylglycerol---serine O-phosphatidyltransferase: BKM31_05335.
  Phosphatidylserine <=> Phosphatidylethanolamine. Phosphatidylserine <=> Phosphatidylethanolamine + CO2 (R02055, EC 4.1.1.65). Catalysed by phosphatidylserine decarboxylase: BKM31_05330.
  Phosphatidate <=> CDP-diacylglycerol. CTP + Phosphatidate <=> Diphosphate + CDP-diacylglycerol (R01799, EC 2.7.7.41). Catalysed by phosphatidate cytidylyltransferase: BKM31_35415.
  Phosphatidate <=> 1-Acyl-sn-glycerol 3-phosphate. Phosphatidate + CoA <=> 1-Acyl-sn-glycerol 3-phosphate + Acyl-CoA (R02241, EC 2.3.1.51). Catalysed by 1-acyl-sn-glycerol-3-phosphate acyltransferase: BKM31_08700, BKM31_28785, BKM31_53695.
  1,2-Diacyl-sn-glycerol <=> Phosphatidate. ATP + 1,2-Diacyl-sn-glycerol <=> ADP + Phosphatidate (R02240, EC 2.7.1.107). Catalysed by diacylglycerol kinase (ATP): BKM31_06530, BKM31_25790.
  Links Triacylglycerol and 1,2-Diacyl-sn-glycerol. Triacylglycerol + CoA <=> 1,2-Diacyl-sn-glycerol + Acyl-CoA (R02251, EC 2.3.1.20). Catalysed by wax synthase / diacylglycerol O-acyltransferase: BKM31_02815, BKM31_09040, BKM31_18560, BKM31_18985, BKM31_26430; diacylglycerol O-acyltransferase / trehalose O-mycolyltransferase / mycolyltransferase Ag85: BKM31_25620.
